Cardiolipin Biosynthesis CL(20:4(5Z,8Z,11Z,14Z)/14:0/22:5(4Z,7Z,10Z,13Z,16Z)/18:2(9Z,12Z)) (SMP0229318)

Organism: Homo sapiens
Category: Metabolite Pathway / Metabolic

Summary:
Cardiolipin (CL) is an important component of the inner mitochondrial membrane where it constitutes about 20% of the total lipid composition. It is essential for the optimal function of numerous enzymes that are involved in mitochondrial energy metabolism (Wikipedia). Cardiolipin biosynthesis occurs mainly in the mitochondria, but there also exists an alternative synthesis route for CDP-diacylglycerol that takes place in the endoplasmic reticulum. This second route may supplement this pathway. All membrane-localized enzymes are coloured dark green in the image. First, dihydroxyacetone phosphate (or glycerone phosphate) from glycolysis is used by the cytosolic enzyme glycerol-3-phosphate dehydrogenase [NAD(+)] to synthesize sn-glycerol 3-phosphate. Second, the mitochondrial outer membrane enzyme glycerol-3-phosphate acyltransferase esterifies an acyl-group to the sn-1 position of sn-glycerol 3-phosphate to form 1-acyl-sn-glycerol 3-phosphate (lysophosphatidic acid or LPA). Third, the enzyme 1-acyl-sn-glycerol-3-phosphate acyltransferase converts LPA into phosphatidic acid (PA or 1,2-diacyl-sn-glycerol 3-phosphate) by esterifying an acyl-group to the sn-2 position of the glycerol backbone. PA is then transferred to the inner mitochondrial membrane to continue cardiolipin synthesis. Fourth, magnesium-dependent phosphatidate cytidylyltransferase catalyzes the conversion of PA into CDP-diacylglycerol. Fifth, CDP-diacylglycerol--glycerol-3-phosphate 3-phosphatidyltransferase synthesizes phosphatidylglycerophosphate (PGP). Sixth, phosphatidylglycerophosphatase and protein-tyrosine phosphatase dephosphorylates PGP to form phosphatidylglycerol (PG). Last, cardiolipin synthase catalyzes the synthesis of cardiolipin by transferring a phosphatidyl group from a second CDP-diacylglycerol to PG. It requires a divalent metal cation cofactor.

Reactions among these elements:
1. Dihydroxyacetone phosphate + NADH => Glycerol 3-phosphate + NAD; catalysed by Glycerol-3-phosphate dehydrogenase [NAD(+)], cytoplasmic (GPD1)
2. Arachidonyl-CoA + Glycerol 3-phosphate => Coenzyme A + LysoPA(20:4(5Z,8Z,11Z,14Z)/0:0); catalysed by Glycerol-3-phosphate acyltransferase (GPAM)

Proteins:
Glycerol-3-phosphate dehydrogenase [NAD(+)], cytoplasmic (GPD1, P21695); 1-Acyl-sn-glycerol-3-phosphate acyltransferase epsilon (AGPAT5, Q9NUQ2); Phosphatidate cytidylyltransferase 2 (CDS2, O95674); CDP-diacylglycerol--glycerol-3-phosphate 3-phosphatidyltransferase, mitochondrial (PGS1, Q32NB8); Phosphatidylglycerophosphatase and protein-tyrosine phosphatase 1 (PTPMT1, Q8WUK0); Cardiolipin synthase (CRLS1, Q9UJA2); Glycerol-3-phosphate acyltransferase

Genes in the diagram:
GPAM

Metabolites:
Arachidonyl-CoA; CDP-DG(22:5(4Z,7Z,10Z,13Z,16Z)/18:2(9Z,12Z)); Coenzyme A; Cytidine monophosphate; Cytidine triphosphate; Dihydroxyacetone phosphate; Glycerol 3-phosphate; Hydrogen Ion; LysoPA(20:4(5Z,8Z,11Z,14Z)/0:0); NAD; NADH; PA(20:4(5Z,8Z,11Z,14Z)/14:0); PG(16:0/16:0); Phosphate; Pyrophosphate; Tetradecanoyl-CoA ; Water

References:
PMID 16678169, PMID 21173190, PMID 22409430, PMID 18238778, PMID 24549054, PMID 7772607, PMID 14702039, PMID 17974005